Gut microbiome atlas model msp_0648: Streptomycin biosynthesis
Organism: Holdemanella biformis (metagenomic species pangenome msp_0648)
5 reactions.
The model file names no subsystems; reactions are grouped by the subsystem or pathway that their identifiers have in BiGG, VMH, KEGG or MetaCyc, so a group may be only a fragment of its pathway.

1. ATP:D-glucose 6-phosphotransferase (rxn00216), EC 2.7.1.1, 2.7.1.2
   ATP + D-Glucose => ADP + D-glucose-6-phosphate  (cytosol)

2. myo-Inositol:NAD+ 2-oxidoreductase (rxn00879), EC 1.1.1.18
   NADH + H+ + 2-Inosose => NAD + L-Inositol  (cytosol)

3. dTTP:alpha-D-glucose-1-phosphate thymidylyltransferase (rxn01675), EC 2.7.7.24, 2.7.7.33
   Glucose-1-phosphate + TTP <=> PPi + dTDPglucose  (cytosol)

4. dTDPglucose 4,6-hydro-lyase (rxn01997), EC 4.2.1.46
   dTDPglucose => H2O + dTDP-4-oxo-6-deoxy-D-glucose  (cytosol)

5. dTDP-6-deoxy-L-mannose:NADP+ 4-oxidoreductase (rxn02003), EC 1.1.1.133
   NADPH + H+ + dTDP-4-oxo-L-rhamnose => NADP + dTDP-rhamnose  (cytosol)